# Cardiolipin Biosynthesis CL(18:1(9Z)/20:5(5Z,8Z,11Z,14Z,17Z)/22:6(4Z,7Z,10Z,13Z,16Z,19Z)/20:5(5Z,8Z,11Z,14Z,17Z)) (PW298972)

Organism: Mus musculus
Category: Metabolic
Propagated by homology from PW217600

## Description
Cardiolipin (CL) is an important component of the inner mitochondrial membrane where it constitutes about 20% of the total lipid composition. It is essential for the optimal function of numerous enzymes that are involved in mitochondrial energy metabolism (Wikipedia). Cardiolipin biosynthesis occurs mainly in the mitochondria, but there also exists an alternative synthesis route for CDP-diacylglycerol that takes place in the endoplasmic reticulum. This second route may supplement this pathway. All membrane-localized enzymes are coloured dark green in the image. First, dihydroxyacetone phosphate (or glycerone phosphate) from glycolysis is used by the cytosolic enzyme glycerol-3-phosphate dehydrogenase [NAD(+)] to synthesize sn-glycerol 3-phosphate. Second, the mitochondrial outer membrane enzyme glycerol-3-phosphate acyltransferase esterifies an acyl-group to the sn-1 position of sn-glycerol 3-phosphate to form 1-acyl-sn-glycerol 3-phosphate (lysophosphatidic acid or LPA). Third, the enzyme 1-acyl-sn-glycerol-3-phosphate acyltransferase converts LPA into phosphatidic acid (PA or 1,2-diacyl-sn-glycerol 3-phosphate) by esterifying an acyl-group to the sn-2 position of the glycerol backbone. PA is then transferred to the inner mitochondrial membrane to continue cardiolipin synthesis. Fourth, magnesium-dependent phosphatidate cytidylyltransferase catalyzes the conversion of PA into CDP-diacylglycerol. Fifth, CDP-diacylglycerol--glycerol-3-phosphate 3-phosphatidyltransferase synthesizes phosphatidylglycerophosphate (PGP). Sixth, phosphatidylglycerophosphatase and protein-tyrosine phosphatase dephosphorylates PGP to form phosphatidylglycerol (PG). Last, cardiolipin synthase catalyzes the synthesis of cardiolipin by transferring a phosphatidyl group from a second CDP-diacylglycerol to PG. It requires a divalent metal cation cofactor.

## Proteins
Glycerol-3-phosphate dehydrogenase [NAD(+)], cytoplasmic (Gpd1, P13707); Glycerol-3-phosphate dehydrogenase [NAD(+)], cytoplasmic (Gpd1, Q5DTS5); 1-Acyl-sn-glycerol-3-phosphate acyltransferase epsilon (Agpat5, Q9D1E8); 1-acyl-sn-glycerol-3-phosphate acyltransferase epsilon (Agpat5, Q8CGN6); Phosphatidate cytidylyltransferase 2 (Cds2, Q99L43); Phosphatidate cytidylyltransferase 2 (Cds2, Q6NSU1); CDP-diacylglycerol--glycerol-3-phosphate 3-phosphatidyltransferase, mitochondrial (Pgs1, Q8BHF7); CDP-diacylglycerol--glycerol-3-phosphate 3-phosphatidyltransferase, mitochondrial (Pgs1, Q8R4R7); Phosphatidylglycerophosphatase and protein-tyrosine phosphatase 1 (Ptpmt1, Q66GT5); Phosphatidylglycerophosphatase and protein-tyrosine phosphatase 1 (Ptpmt1, Q9D622); Glycerol-3-phosphate acyltransferase; Cardiolipin synthase

## Genes in the diagram
Gpam, Crls1

## Metabolites
CDP-DG(18:1(9Z)/20:5(5Z,8Z,11Z,14Z,17Z)); Coenzyme A; Cytidine monophosphate; Cytidine triphosphate; Dihydroxyacetone phosphate; Eicosapentaenoyl-CoA; Glycerol 3-phosphate; Hydrogen Ion; LysoPA(18:1(9Z)/0:0); NAD; NADH; Oleoyl-CoA; PA(18:1(9Z)/20:5(5Z,8Z,11Z,14Z,17Z)); PG(16:0/16:0); PGP(18:1(9Z)/20:5(5Z,8Z,11Z,14Z,17Z)); Phosphate; Pyrophosphate; Water

## Reactions among these elements
1. Dihydroxyacetone phosphate + NADH => Glycerol 3-phosphate + NAD; catalyst: Glycerol-3-phosphate dehydrogenase [NAD(+)], cytoplasmic (Gpd1)
2. CDP-DG(18:1(9Z)/20:5(5Z,8Z,11Z,14Z,17Z)) + Glycerol 3-phosphate => PGP(18:1(9Z)/20:5(5Z,8Z,11Z,14Z,17Z)) + Cytidine monophosphate; catalyst: CDP-diacylglycerol--glycerol-3-phosphate 3-phosphatidyltransferase, mitochondrial
3. Oleoyl-CoA + Glycerol 3-phosphate => Coenzyme A + LysoPA(18:1(9Z)/0:0); catalyst: Glycerol-3-phosphate acyltransferase (Gpam), glycerol-3-phosphate acyltransferase
4. LysoPA(18:1(9Z)/0:0) + Eicosapentaenoyl-CoA => Coenzyme A + PA(18:1(9Z)/20:5(5Z,8Z,11Z,14Z,17Z)); catalyst: 1-Acyl-sn-glycerol-3-phosphate acyltransferase epsilon